# Biotin metabolism - Salmonella enterica subsp. enterica serovar 4,[5],12:i:- 08-1736
KEGG pathway seen00780
Organism: Salmonella enterica subsp. enterica serovar 4,[5],12:i:- 08-1736 (Prokaryotes > Bacteria > Enterobacteria > Salmonella)
Projected from a reference pathway through KEGG orthologs, so not all of it need apply to this organism.
Class: Metabolism > Metabolism of cofactors and vitamins

Pimeloyl-ACP biosynthesis, BioC-BioH pathway, malonyl-ACP => pimeloyl-ACP (module M00572, complete in this genome):
(1) Malonyl-[acyl-carrier protein] => Malonyl-[acp] methyl ester. S-Adenosyl-L-methionine + Malonyl-[acyl-carrier protein] <=> S-Adenosyl-L-homocysteine + Malonyl-[acp] methyl ester (R09543, EC 2.1.1.197). Catalysed by malonyl-CoA O-methyltransferase: SE451236_10010.
(2) Malonyl-[acp] methyl ester => 3-Ketoglutaryl-[acp] methyl ester. Malonyl-[acp] methyl ester + Malonyl-[acyl-carrier protein] <=> 3-Ketoglutaryl-[acp] methyl ester + CO2 + Acyl-carrier protein (R10115, EC 2.3.1.179, 2.3.1.41). Catalysed by 3-oxoacyl-[acyl-carrier-protein] synthase I: SE451236_18095; 3-oxoacyl-[acyl-carrier-protein] synthase II: SE451236_11835.
(3) 3-Ketoglutaryl-[acp] methyl ester => 3-Hydroxyglutaryl-[acp] methyl ester. 3-Ketoglutaryl-[acp] methyl ester + NADPH + H+ <=> 3-Hydroxyglutaryl-[acp] methyl ester + NADP+ (R10116, EC 1.1.1.100). Catalysed by 3-oxoacyl-[acyl-carrier protein] reductase: fabG (SE451236_11825).
(4) 3-Hydroxyglutaryl-[acp] methyl ester => Enoylglutaryl-[acp] methyl ester. 3-Hydroxyglutaryl-[acp] methyl ester <=> Enoylglutaryl-[acp] methyl ester + H2O (R10117, EC 4.2.1.59). Catalysed by 3-hydroxyacyl-[acyl-carrier-protein] dehydratase: SE451236_07155.
(5) Enoylglutaryl-[acp] methyl ester => Glutaryl-[acp] methyl ester. Enoylglutaryl-[acp] methyl ester + NADPH + H+ <=> Glutaryl-[acp] methyl ester + NADP+ (R10118, EC 1.3.1.10). Catalysed by enoyl-[acyl-carrier protein] reductase I: SE451236_14430.
(6) Glutaryl-[acp] methyl ester => 3-Ketopimeloyl-[acp] methyl ester. Glutaryl-[acp] methyl ester + Malonyl-[acyl-carrier protein] <=> 3-Ketopimeloyl-[acp] methyl ester + CO2 + Acyl-carrier protein (R10119, EC 2.3.1.179, 2.3.1.41). Catalysed by 3-oxoacyl-[acyl-carrier-protein] synthase I: SE451236_18095; 3-oxoacyl-[acyl-carrier-protein] synthase II: SE451236_11835.
(7) 3-Ketopimeloyl-[acp] methyl ester => 3-Hydroxypimeloyl-[acp] methyl ester. 3-Ketopimeloyl-[acp] methyl ester + NADPH + H+ <=> 3-Hydroxypimeloyl-[acp] methyl ester + NADP+ (R10120, EC 1.1.1.100). Catalysed by 3-oxoacyl-[acyl-carrier protein] reductase: fabG.
(8) 3-Hydroxypimeloyl-[acp] methyl ester => Enoylpimeloyl-[acp] methyl ester. 3-Hydroxypimeloyl-[acp] methyl ester <=> Enoylpimeloyl-[acp] methyl ester + H2O (R10121, EC 4.2.1.59). Catalysed by 3-hydroxyacyl-[acyl-carrier-protein] dehydratase: SE451236_07155.
(9) Enoylpimeloyl-[acp] methyl ester => Pimeloyl-[acyl-carrier protein] methyl ester. Enoylpimeloyl-[acp] methyl ester + NADPH + H+ <=> Pimeloyl-[acyl-carrier protein] methyl ester + NADP+ (R10122, EC 1.3.1.10). Catalysed by enoyl-[acyl-carrier protein] reductase I: SE451236_14430.
(10) Pimeloyl-[acyl-carrier protein] methyl ester => Pimeloyl-[acyl-carrier protein]. Pimeloyl-[acyl-carrier protein] methyl ester + H2O <=> Pimeloyl-[acyl-carrier protein] + Methanol (R09725, EC 3.1.1.85). Catalysed by pimeloyl-[acyl-carrier protein] methyl ester esterase: SE451236_03360.

Biotin biosynthesis, pimeloyl-ACP/CoA => biotin (module M00123, complete in this genome):
(1) Pimeloyl-[acyl-carrier protein] => 8-Amino-7-oxononanoate. Pimeloyl-[acyl-carrier protein] + L-Alanine <=> 8-Amino-7-oxononanoate + Acyl-carrier protein + CO2 (R10124, EC 2.3.1.47). Catalysed by 8-amino-7-oxononanoate synthase: SE451236_10005.
(2) New starting compound: Pimeloyl-CoA => 8-Amino-7-oxononanoate. Pimeloyl-CoA + L-Alanine <=> 8-Amino-7-oxononanoate + CoA + CO2 (R03210, EC 2.3.1.47). Catalysed by 8-amino-7-oxononanoate synthase: SE451236_10005.
(3) 8-Amino-7-oxononanoate => 7,8-Diaminononanoate. S-Adenosyl-L-methionine + 8-Amino-7-oxononanoate <=> S-Adenosyl-4-methylthio-2-oxobutanoate + 7,8-Diaminononanoate (R03231, EC 2.6.1.62). Catalysed by adenosylmethionine---8-amino-7-oxononanoate aminotransferase: SE451236_09995.
(4) 7,8-Diaminononanoate => Dethiobiotin. ATP + 7,8-Diaminononanoate + CO2 <=> ADP + Orthophosphate + Dethiobiotin (R03182, EC 6.3.3.3). Catalysed by dethiobiotin synthetase: bioD (SE451236_10015), SE451236_13320.
(5) Dethiobiotin => Biotin. Dethiobiotin + Sulfur donor + 2 S-Adenosyl-L-methionine + 2 e- + 2 H+ <=> Biotin + 2 L-Methionine + 2 5'-Deoxyadenosine (R01078, EC 2.8.1.6). Catalysed by biotin synthase: SE451236_10000.

Further reactions:
* 8-Amino-7-(carboxyamino)nonanoate => Dethiobiotin. 8-Amino-7-(carboxyamino)nonanoate + ATP <=> Dethiobiotin + ADP + Orthophosphate (R12934, EC 6.3.3.3). Catalysed by dethiobiotin synthetase: bioD, SE451236_13320.
* Biotin => Biotinyl-5'-AMP. ATP + Biotin <=> Diphosphate + Biotinyl-5'-AMP (R01074, EC 6.3.4.15). Catalysed by BirA family transcriptional regulator, biotin operon repressor / biotin---[acetyl-CoA-carboxylase] ligase: SE451236_00200.
* Biotinyl-5'-AMP => Holo-[carboxylase]. Biotinyl-5'-AMP + Apo-[carboxylase] <=> AMP + Holo-[carboxylase] (R05145, EC 6.3.4.15). Catalysed by BirA family transcriptional regulator, biotin operon repressor / biotin---[acetyl-CoA-carboxylase] ligase: SE451236_00200.
* Biotin sulfoxide => Biotin. Biotin sulfoxide + NADPH + H+ <=> Biotin + NADP+ + H2O (R10127, EC 1.-.-.-). Catalysed by biotin/methionine sulfoxide reductase: bisC (SE451236_02700).

Modules complete in this genome:
* Biotin biosynthesis, pimeloyl-ACP/CoA => biotin (M00123)
* Pimeloyl-ACP biosynthesis, BioC-BioH pathway, malonyl-ACP => pimeloyl-ACP (M00572)
